Biosynthesis of secondary metabolites - Acinetobacter baumannii BJAB0715 (part 2 of 3)
KEGG pathway abab01110
Organism: Acinetobacter baumannii BJAB0715 (Prokaryotes > Bacteria > other Gammaproteobacteria > Acinetobacter)
Projected from a reference pathway through KEGG orthologs, so not all of it need apply to this organism.

Lysine biosynthesis, DAP aminotransferase pathway, aspartate => lysine (module M00527, partly present):
(3) L-Aspartate 4-semialdehyde <=> (2S,4S)-4-Hydroxy-2,3,4,5-tetrahydrodipicolinate. L-Aspartate 4-semialdehyde + Pyruvate <=> (2S,4S)-4-Hydroxy-2,3,4,5-tetrahydrodipicolinate + H2O (R10147, EC 4.3.3.7). Catalysed by 4-hydroxy-tetrahydrodipicolinate synthase: BJAB0715_00250, BJAB0715_01023, BJAB0715_03807.
(4) (2S,4S)-4-Hydroxy-2,3,4,5-tetrahydrodipicolinate <=> 2,3,4,5-Tetrahydrodipicolinate. 2,3,4,5-Tetrahydrodipicolinate + NAD+ + H2O <=> (2S,4S)-4-Hydroxy-2,3,4,5-tetrahydrodipicolinate + NADH + H+ (R04198, EC 1.17.1.8). Catalysed by 4-hydroxy-tetrahydrodipicolinate reductase: BJAB0715_03829. Alternatively: 2,3,4,5-Tetrahydrodipicolinate + NADP+ + H2O <=> (2S,4S)-4-Hydroxy-2,3,4,5-tetrahydrodipicolinate + NADPH + H+ (R04199, EC 1.17.1.8). Catalysed by 4-hydroxy-tetrahydrodipicolinate reductase: BJAB0715_03829.
(5) 2,3,4,5-Tetrahydrodipicolinate <=> LL-2,6-Diaminoheptanedioate. Reaction R07613. No gene is listed for this step.
(6) LL-2,6-Diaminoheptanedioate <=> meso-2,6-Diaminoheptanedioate (R02735, EC 5.1.1.7). Catalysed by diaminopimelate epimerase: BJAB0715_03005.
(7) meso-2,6-Diaminoheptanedioate <=> L-Lysine. meso-2,6-Diaminoheptanedioate <=> L-Lysine + CO2 (R00451, EC 4.1.1.20). Catalysed by diaminopimelate decarboxylase: BJAB0715_03006.

Ornithine-ammonia cycle (module M00978, partly present):
(1) Ammonia <=> L-Glutamine. ATP + L-Glutamate + Ammonia <=> ADP + Orthophosphate + L-Glutamine (R00253, EC 6.3.1.2). Catalysed by glutamine synthetase: BJAB0715_02756.
(2) L-Glutamine <=> Carbamoyl phosphate. 2 ATP + L-Glutamine + HCO3- + H2O <=> 2 ADP + Orthophosphate + L-Glutamate + Carbamoyl phosphate (R00575, EC 6.3.5.5). Catalysed by carbamoyl-phosphate synthase large subunit: BJAB0715_03063; carbamoyl-phosphate synthase small subunit: BJAB0715_03062.
(3) Carbamoyl phosphate <=> L-Citrulline. Carbamoyl phosphate + L-Ornithine <=> Orthophosphate + L-Citrulline (R01398, EC 2.1.3.3). Catalysed by ornithine carbamoyltransferase: BJAB0715_02254.
(4) L-Citrulline <=> N-(L-Arginino)succinate. ATP + L-Citrulline + L-Aspartate <=> AMP + Diphosphate + N-(L-Arginino)succinate (R01954, EC 6.3.4.5). Catalysed by argininosuccinate synthase: BJAB0715_01251.
(5) N-(L-Arginino)succinate <=> L-Arginine. N-(L-Arginino)succinate <=> Fumarate + L-Arginine (R01086, EC 4.3.2.1). Catalysed by argininosuccinate lyase: BJAB0715_00306.
(6) L-Arginine <=> CO2 + Ammonia. Reaction R13308. No gene is listed for this step.

Pantothenate biosynthesis, valine/L-aspartate => pantothenate (module M00119, partly present):
(1) L-Valine <=> 3-Methyl-2-oxobutanoic acid. Reaction R01214 (BJAB0715_03307), as in step 5 of module M00019.
(2) 3-Methyl-2-oxobutanoic acid <=> 2-Dehydropantoate. 5,10-Methylenetetrahydrofolate + 3-Methyl-2-oxobutanoic acid + H2O <=> Tetrahydrofolate + 2-Dehydropantoate (R01226, EC 2.1.2.11). Catalysed by 3-methyl-2-oxobutanoate hydroxymethyltransferase: BJAB0715_00628.
(3) 2-Dehydropantoate <=> (R)-Pantoate. Reaction R02472. No gene is listed for this step.
(4) New starting compound: L-Aspartate <=> beta-Alanine. L-Aspartate <=> beta-Alanine + CO2 (R00489, EC 4.1.1.11). Catalysed by aspartate 1-decarboxylase: BJAB0715_00818.
(5) (R)-Pantoate + beta-Alanine <=> Pantothenate. ATP + (R)-Pantoate + beta-Alanine <=> AMP + Diphosphate + Pantothenate (R02473, EC 6.3.2.1). Catalysed by pantoate--beta-alanine ligase: BJAB0715_00629.

C10-C20 isoprenoid biosynthesis, bacteria (module M00364, partly present):
(1) Dimethylallyl diphosphate + Isopentenyl diphosphate <=> Geranyl diphosphate. Dimethylallyl diphosphate + Isopentenyl diphosphate <=> Diphosphate + Geranyl diphosphate (R01658, EC 2.5.1.1). Catalysed by farnesyl diphosphate synthase: BJAB0715_03140.
(2) Geranyl diphosphate + Isopentenyl diphosphate <=> trans,trans-Farnesyl diphosphate. Geranyl diphosphate + Isopentenyl diphosphate <=> Diphosphate + trans,trans-Farnesyl diphosphate (R02003, EC 2.5.1.10). Catalysed by farnesyl diphosphate synthase: BJAB0715_03140.
(3) trans,trans-Farnesyl diphosphate + Isopentenyl diphosphate <=> Geranylgeranyl diphosphate. Reaction R02061. No gene is listed for this step.

Further reactions:
* 3-Oxo-OPC8-CoA <=> OPC6-CoA. OPC6-CoA + Acetyl-CoA <=> CoA + 3-Oxo-OPC8-CoA (R07891, EC 2.3.1.16). Catalysed by acetyl-CoA acyltransferase: BJAB0715_00347.
* 3-Oxo-OPC6-CoA <=> OPC4-CoA. OPC4-CoA + Acetyl-CoA <=> CoA + 3-Oxo-OPC6-CoA (R07895, EC 2.3.1.16). Catalysed by acetyl-CoA acyltransferase: BJAB0715_00347.
* 3-Oxo-OPC4-CoA <=> (+)-7-Isojasmonic acid CoA. (+)-7-Isojasmonic acid CoA + Acetyl-CoA <=> CoA + 3-Oxo-OPC4-CoA (R07899, EC 2.3.1.16). Catalysed by acetyl-CoA acyltransferase: BJAB0715_00347.
* Acetyl-CoA <=> Acetoacetyl-CoA. 2 Acetyl-CoA <=> CoA + Acetoacetyl-CoA (R00238, EC 2.3.1.16, 2.3.1.9). Catalysed by acetyl-CoA C-acetyltransferase: BJAB0715_01951, BJAB0715_02313, BJAB0715_03242, BJAB0715_03252; acetyl-CoA acyltransferase: BJAB0715_00347.
* Chorismate <=> Isochorismate (R01717, EC 5.4.4.2). Catalysed by isochorismate synthase: BJAB0715_02776.
* 2-Phosphoglycolate <=> Glycolate. 2-Phosphoglycolate + H2O <=> Glycolate + Orthophosphate (R01334, EC 3.1.3.18). Catalysed by phosphoglycolate phosphatase: BJAB0715_00320, BJAB0715_00440, BJAB0715_00814, BJAB0715_03785.
* Hydrogen peroxide <=> Oxygen. 2 Hydrogen peroxide <=> Oxygen + 2 H2O (R00009, EC 1.11.1.6). Catalysed by catalase: BJAB0715_01550, BJAB0715_01607.
* Glycine <=> L-Serine. 5,10-Methylenetetrahydrofolate + Glycine + H2O <=> Tetrahydrofolate + L-Serine (R00945, EC 2.1.2.1). Catalysed by glycine hydroxymethyltransferase: BJAB0715_02709.
* Hydroxypyruvate <=> D-Glycerate. D-Glycerate + NAD+ <=> Hydroxypyruvate + NADH + H+ (R01388, EC 1.1.1.81). Catalysed by glyoxylate/hydroxypyruvate/2-ketogluconate reductase: BJAB0715_02645.
* Hydroxypyruvate <=> D-Glycerate. D-Glycerate + NADP+ <=> Hydroxypyruvate + NADPH + H+ (R01392, EC 1.1.1.79, 1.1.1.81). Catalysed by glyoxylate/hydroxypyruvate/2-ketogluconate reductase: BJAB0715_02645.
* Glycine <=> Ammonia. Glycine + Tetrahydrofolate + NAD+ <=> 5,10-Methylenetetrahydrofolate + Ammonia + CO2 + NADH + H+ (R01221, EC 1.4.1.27). Catalysed by dihydrolipoyl dehydrogenase: BJAB0715_01922, BJAB0715_03081, BJAB0715_03335; glycine cleavage system H protein: BJAB0715_01762.
* Demethylmenaquinol <=> Menaquinol. Demethylmenaquinol + S-Adenosyl-L-methionine <=> Menaquinol + S-Adenosyl-L-homocysteine (R09736, EC 2.1.1.163). Catalysed by demethylmenaquinone methyltransferase / 2-methoxy-6-polyprenyl-1,4-benzoquinol methylase: BJAB0715_00389.
* D-Mannose 6-phosphate <=> D-Mannose 1-phosphate (R01818, EC 5.4.2.8). Catalysed by phosphomannomutase: BJAB0715_00115; phosphomannomutase / phosphoglucomutase: BJAB0715_00873.
* Glycine <=> 5-Aminolevulinate. Succinyl-CoA + Glycine <=> 5-Aminolevulinate + CoA + CO2 (R00830, EC 2.3.1.37). Catalysed by 5-aminolevulinate synthase: BJAB0715_01015.
* Anthraniloyl-CoA <=> 2-Methylquinolin-4-ol. Anthraniloyl-CoA + 2 Malonyl-CoA <=> 2-Methylquinolin-4-ol + 3 CO2 + 3 CoA (R12049, EC 2.3.1.-). Catalysed by acyl carrier protein: BJAB0715_00811.
* Indoleglycerol phosphate <=> Indole. Indoleglycerol phosphate <=> Indole + D-Glyceraldehyde 3-phosphate (R02340, EC 4.2.1.20). Catalysed by tryptophan synthase alpha chain: BJAB0715_03268; tryptophan synthase beta chain: BJAB0715_01912, BJAB0715_03274.
* L-Methionine <=> S-Adenosyl-L-methionine. Orthophosphate + Diphosphate + S-Adenosyl-L-methionine <=> ATP + L-Methionine + H2O (R00177, EC 2.5.1.6). Catalysed by S-adenosylmethionine synthetase: BJAB0715_01748.
* 2-[(2-Aminoethylcarbamoyl)methyl]-2-hydroxybutanedioate <=> 2-[(L-Alanin-3-ylcarbamoyl)methyl]-3-(2-aminoethylcarbamoyl)-2-hydroxypropanoate. ATP + 2-[(2-Aminoethylcarbamoyl)methyl]-2-hydroxybutanedioate + L-2,3-Diaminopropanoate <=> AMP + Diphosphate + 2-[(L-Alanin-3-ylcarbamoyl)methyl]-3-(2-aminoethylcarbamoyl)-2-hydroxypropanoate (R12311, EC 6.3.2.55). Catalysed by 2-[(L-alanin-3-ylcarbamoyl)methyl]-3-(2-aminoethylcarbamoyl)-2-hydroxypropanoate/diaminobutyryl-citryl-ethanolamine synthase: BJAB0715_01858.
* 2-[(L-Alanin-3-ylcarbamoyl)methyl]-3-(2-aminoethylcarbamoyl)-2-hydroxypropanoate <=> Staphyloferrin B. ATP + 2-[(L-Alanin-3-ylcarbamoyl)methyl]-3-(2-aminoethylcarbamoyl)-2-hydroxypropanoate + 2-Oxoglutarate <=> AMP + Diphosphate + Staphyloferrin B (R12312, EC 6.3.2.56). Catalysed by staphyloferrin B/achromobactin synthase: BJAB0715_01859.
* L-Arogenate <=> L-Phenylalanine. L-Arogenate <=> L-Phenylalanine + H2O + CO2 (R00691, EC 4.2.1.51). Catalysed by chorismate mutase / prephenate dehydratase: BJAB0715_02676.
* 3-Dehydroshikimate <=> 3,4-Dihydroxybenzoate. 3-Dehydroshikimate <=> 3,4-Dihydroxybenzoate + H2O (R01627, EC 4.2.1.118). Catalysed by 3-dehydroshikimate dehydratase: BJAB0715_02139.
* Cadaverine => N-Hydroxycadaverine. Cadaverine + FADH2 + Oxygen <=> N-Hydroxycadaverine + FAD + H2O (R13598, EC 1.14.13.-). Catalysed by putrescine/cadaverine/1,3-diaminopropane N-hydroxylase: BJAB0715_01856, BJAB0715_02786.
* L-Glutamate + L-Cysteine => gamma-L-Glutamyl-L-cysteine. ATP + L-Glutamate + L-Cysteine <=> ADP + Orthophosphate + gamma-L-Glutamyl-L-cysteine (R00894, EC 6.3.2.2). Catalysed by glutamate---cysteine ligase: BJAB0715_03757.
* trans,trans-Farnesyl diphosphate <=> di-trans,poly-cis-Undecaprenyl diphosphate. trans,trans-Farnesyl diphosphate + 8 Isopentenyl diphosphate <=> di-trans,poly-cis-Undecaprenyl diphosphate + 8 Diphosphate (R06447, EC 2.5.1.31). Catalysed by undecaprenyl diphosphate synthase: BJAB0715_02243.
* trans,trans-Farnesyl diphosphate <=> all-trans-Octaprenyl diphosphate. trans,trans-Farnesyl diphosphate + 5 Isopentenyl diphosphate <=> all-trans-Octaprenyl diphosphate + 5 Diphosphate (R09248, EC 2.5.1.90). Catalysed by octaprenyl-diphosphate synthase: BJAB0715_03110.
* Acyl-carrier protein + Malonyl-CoA <=> Malonyl-[acyl-carrier protein]. Malonyl-CoA + Acyl-carrier protein <=> CoA + Malonyl-[acyl-carrier protein] (R01626, EC 2.3.1.39). Catalysed by [acyl-carrier-protein] S-malonyltransferase: BJAB0715_00809.
* Acetyl-CoA <=> Malonyl-CoA. ATP + Acetyl-CoA + HCO3- <=> ADP + Orthophosphate + Malonyl-CoA (R00742, EC 6.4.1.2). Catalysed by acetyl-CoA carboxylase, biotin carboxylase subunit: BJAB0715_02287; acetyl-CoA carboxylase carboxyl transferase subunit alpha: BJAB0715_00652; acetyl-CoA carboxylase carboxyl transferase subunit beta: BJAB0715_03267; acetyl-CoA carboxylase biotin carboxyl carrier protein: BJAB0715_02286; acetyl-CoA/propionyl-CoA/long-chain acyl-CoA carboxylase, biotin carboxylase, biotin carboxyl carrier protein: BJAB0715_01446.
* Acetate <=> Acetyl-CoA. ATP + Acetate + CoA <=> AMP + Diphosphate + Acetyl-CoA (R00235, EC 6.2.1.1). Catalysed by acetyl-CoA synthetase: BJAB0715_00152, BJAB0715_02532, BJAB0715_03688.
* Propanoyl-CoA + Acetyl-CoA <=> 2-Methylacetoacetyl-CoA. Propanoyl-CoA + Acetyl-CoA <=> CoA + 2-Methylacetoacetyl-CoA (R00927, EC 2.3.1.16). Catalysed by acetyl-CoA acyltransferase: BJAB0715_00347.
* Acetaldehyde <=> Acetate. Acetaldehyde + NADP+ + H2O <=> Acetate + NADPH + H+ (R00711, EC 1.2.1.-). Catalysed by aldehyde dehydrogenase: BJAB0715_02411.
* Malonyl-CoA <=> Dodecanoyl-[acyl-carrier protein]. Malonyl-CoA + Acetyl-CoA <=> Dodecanoyl-[acyl-carrier protein] (R11671). Catalysed by 3-oxoacyl-[acyl-carrier protein] reductase: BJAB0715_00810, BJAB0715_01632, BJAB0715_02116, BJAB0715_02312; enoyl-[acyl-carrier protein] reductase I: BJAB0715_00554; [acyl-carrier-protein] S-malonyltransferase: BJAB0715_00809.
* L-Aspartate <=> Oxaloacetate. L-Aspartate + 2-Oxoglutarate <=> Oxaloacetate + L-Glutamate (R00355, EC 2.6.1.1). Catalysed by aspartate aminotransferase: BJAB0715_02913.
* Pyruvate <=> Phosphoenolpyruvate. ATP + Pyruvate + H2O <=> AMP + Phosphoenolpyruvate + Orthophosphate (R00199, EC 2.7.9.2). Catalysed by pyruvate, water dikinase: BJAB0715_02549.
* Pyruvate <=> Acetyl-CoA. Pyruvate + CoA + NAD+ <=> Acetyl-CoA + CO2 + NADH + H+ (R00209, EC 1.2.1.104). Catalysed by pyruvate dehydrogenase E1 component: BJAB0715_03708; dihydrolipoyl dehydrogenase: BJAB0715_01922, BJAB0715_03081, BJAB0715_03335; pyruvate dehydrogenase E2 component (dihydrolipoyllysine-residue acetyltransferase): BJAB0715_01921, BJAB0715_03707.
* Oxaloacetate <=> Phosphoenolpyruvate. GTP + Oxaloacetate <=> GDP + Phosphoenolpyruvate + CO2 (R00431, EC 4.1.1.32). Catalysed by phosphoenolpyruvate carboxykinase (GTP): BJAB0715_03043.
* Oxaloacetate <=> Phosphoenolpyruvate. ITP + Oxaloacetate <=> IDP + Phosphoenolpyruvate + CO2 (R00726, EC 4.1.1.32). Catalysed by phosphoenolpyruvate carboxykinase (GTP): BJAB0715_03043.
* Feruloyl-CoA <=> 4-Hydroxy-3-methoxyphenyl-beta-hydroxypropanoyl-CoA. Feruloyl-CoA + H2O <=> 4-Hydroxy-3-methoxyphenyl-beta-hydroxypropanoyl-CoA (R05772, EC 4.1.2.61). Catalysed by feruloyl-CoA hydratase/lyase: BJAB0715_01301.
* 4-Hydroxy-3-methoxyphenyl-beta-hydroxypropanoyl-CoA <=> 4-Hydroxy-3-methoxy-benzaldehyde. 4-Hydroxy-3-methoxyphenyl-beta-hydroxypropanoyl-CoA <=> 4-Hydroxy-3-methoxy-benzaldehyde + Acetyl-CoA (R05773, EC 4.1.2.61). Catalysed by feruloyl-CoA hydratase/lyase: BJAB0715_01301.
* Sinapyl alcohol <=> Syringyl lignin (R03919, EC 1.11.1.21). Catalysed by catalase-peroxidase: BJAB0715_00446.
* Dopamine <=> 3,4-Dihydroxyphenylacetaldehyde. Dopamine + H2O + Oxygen <=> 3,4-Dihydroxyphenylacetaldehyde + Ammonia + Hydrogen peroxide (R04300, EC 1.4.3.21). Catalysed by primary-amine oxidase: BJAB0715_02112.
* L-Tyrosine <=> 3-(4-Hydroxyphenyl)pyruvate. L-Tyrosine + 2-Oxoglutarate <=> 3-(4-Hydroxyphenyl)pyruvate + L-Glutamate (R00734, EC 2.6.1.1, 2.6.1.57, 2.6.1.9). Catalysed by aspartate aminotransferase: BJAB0715_02913; histidinol-phosphate aminotransferase: BJAB0715_00676; aromatic-amino-acid transaminase: BJAB0715_00120.
* Coniferyl alcohol <=> Guaiacyl lignin (R02596, EC 1.11.1.21). Catalysed by catalase-peroxidase: BJAB0715_00446.
* 4-Coumaryl alcohol <=> p-Hydroxyphenyl lignin (R04007, EC 1.11.1.21). Catalysed by catalase-peroxidase: BJAB0715_00446.
* Dimethylallyl diphosphate <=> tRNA containing 6-isopentenyladenosine. Dimethylallyl diphosphate + tRNA adenine <=> Diphosphate + tRNA containing 6-isopentenyladenosine (R01122, EC 2.5.1.75). Catalysed by tRNA dimethylallyltransferase: BJAB0715_02423.
* Dimethylallyl diphosphate <=> 1-Hydroxy-2-methyl-2-butenyl 4-diphosphate. Dimethylallyl diphosphate + 2 Oxidized ferredoxin + H2O <=> 1-Hydroxy-2-methyl-2-butenyl 4-diphosphate + 2 Reduced ferredoxin + 2 H+ (R08210, EC 1.17.7.4). Catalysed by 4-hydroxy-3-methylbut-2-en-1-yl diphosphate reductase: BJAB0715_03528.
* Menaquinone <=> Menaquinol. Menaquinone + H+ + NADH <=> Menaquinol + NAD+ (R02964, EC 1.6.5.2). Catalysed by NAD(P)H dehydrogenase (quinone): BJAB0715_03173; NAD(P)H dehydrogenase (quinone): BJAB0715_00831, BJAB0715_03101, BJAB0715_03385.
* Isochorismate <=> (2S,3S)-2,3-Dihydro-2,3-dihydroxybenzoate. Isochorismate + H2O <=> (2S,3S)-2,3-Dihydro-2,3-dihydroxybenzoate + Pyruvate (R03037, EC 3.3.2.1). Catalysed by bifunctional isochorismate lyase / aryl carrier protein: BJAB0715_01976, BJAB0715_02783.
* (2S,3S)-2,3-Dihydro-2,3-dihydroxybenzoate <=> 2,3-Dihydroxybenzoate. (2S,3S)-2,3-Dihydro-2,3-dihydroxybenzoate + NAD+ <=> 2,3-Dihydroxybenzoate + NADH + H+ (R01505, EC 1.3.1.28). Catalysed by 2,3-dihydro-2,3-dihydroxybenzoate dehydrogenase: BJAB0715_01975.
* 2,3-Dihydroxybenzoate <=> Enterochelin. 6 ATP + 3 2,3-Dihydroxybenzoate + 3 L-Serine <=> Enterochelin + 6 AMP + 6 Diphosphate (R07644, EC 6.3.2.14). Catalysed by bifunctional isochorismate lyase / aryl carrier protein: BJAB0715_01976, BJAB0715_02783; enterobactin synthetase component D / holo-[acyl-carrier protein] synthase: BJAB0715_02777; 2,3-dihydroxybenzoate---[aryl-carrier protein] ligase: BJAB0715_02784.
* Phylloquinol <=> Phylloquinone. Phylloquinone + NADH + H+ <=> Phylloquinol + NAD+ (R03816, EC 1.6.5.2). Catalysed by NAD(P)H dehydrogenase (quinone): BJAB0715_03173; NAD(P)H dehydrogenase (quinone): BJAB0715_00831, BJAB0715_03101, BJAB0715_03385.
* Diacetyl <=> (S)-Acetoin. Diacetyl + NADH + H+ <=> (S)-Acetoin + NAD+ (R09078, EC 1.1.1.304). Catalysed by meso-butanediol dehydrogenase / (S,S)-butanediol dehydrogenase / diacetyl reductase: BJAB0715_01923.
* L-Valine <=> 3-Methyl-2-oxobutanoic acid. L-Valine + Pyruvate <=> 3-Methyl-2-oxobutanoic acid + L-Alanine (R01215, EC 2.6.1.66). Catalysed by alanine-synthesizing transaminase: BJAB0715_01688.
* L-Histidine <=> Histamine. L-Histidine <=> Histamine + CO2 (R01167, EC 4.1.1.22). Catalysed by histidine decarboxylase: BJAB0715_02782.
* 2-Oxoglutarate <=> Succinyl-CoA. 2-Oxoglutarate + CoA + NAD+ <=> Succinyl-CoA + CO2 + NADH + H+ (R08549, EC 1.2.1.105). Catalysed by 2-oxoglutarate dehydrogenase E1 component: BJAB0715_03083; dihydrolipoyl dehydrogenase: BJAB0715_01922, BJAB0715_03081, BJAB0715_03335; 2-oxoglutarate dehydrogenase E2 component (dihydrolipoamide succinyltransferase): BJAB0715_03082.
* L-Glutamate <=> 2-Oxoglutarate. 2 L-Glutamate + NADP+ <=> L-Glutamine + 2-Oxoglutarate + NADPH + H+ (R00114, EC 1.4.1.13). Catalysed by glutamate synthase (NADPH) large chain: BJAB0715_03543; glutamate synthase (NADPH) small chain: BJAB0715_03542.
* L-Glutamate <=> L-Glutamyl 5-phosphate. ATP + L-Glutamate <=> ADP + L-Glutamyl 5-phosphate (R00239, EC 2.7.2.11). Catalysed by glutamate 5-kinase: BJAB0715_02902.
* L-Glutamate <=> N-Acetyl-L-glutamate. Acetyl-CoA + L-Glutamate <=> CoA + N-Acetyl-L-glutamate (R00259, EC 2.3.1.1). Catalysed by glutamate N-acetyltransferase / amino-acid N-acetyltransferase: BJAB0715_00702; amino-acid N-acetyltransferase: BJAB0715_00069.
* N-Acetyl-L-glutamate <=> N-Acetyl-L-glutamate 5-phosphate. ATP + N-Acetyl-L-glutamate <=> ADP + N-Acetyl-L-glutamate 5-phosphate (R02649, EC 2.7.2.8). Catalysed by acetylglutamate kinase: BJAB0715_00874.
* L-Glutamate + L-Aspartate 4-semialdehyde <=> 2-Oxoglutarate + L-2,4-Diaminobutanoate (R06977, EC 2.6.1.76). Catalysed by diaminobutyrate-2-oxoglutarate transaminase: BJAB0715_02841.
* Links L-2,4-Diaminobutanoate and 1,3-Diaminopropane. L-2,4-Diaminobutanoate <=> 1,3-Diaminopropane + CO2 (R07650, EC 4.1.1.86). Catalysed by L-2,4-diaminobutyrate decarboxylase: BJAB0715_02840.
* Uroporphyrinogen I <=> Coproporphyrinogen I. Uroporphyrinogen I <=> Coproporphyrinogen I + 4 CO2 (R04972, EC 4.1.1.37). Catalysed by uroporphyrinogen decarboxylase: BJAB0715_02774.
* Heme <=> Heme O. Heme + H2O + trans,trans-Farnesyl diphosphate <=> Heme O + Diphosphate (R07411, EC 2.5.1.141). Catalysed by heme o synthase: BJAB0715_02555.
* Heme <=> Biliverdin-IX-delta. Heme + 3 Reduced acceptor + 3 Oxygen <=> Biliverdin-IX-delta + CO + Fe2+ + 3 Acceptor + 3 H2O (R11816, EC 1.14.99.58). Catalysed by heme oxygenase (biliverdin-IX-beta and delta-forming): BJAB0715_01031.
* 3-Phospho-D-glycerate <=> 3-Phospho-D-glyceroyl phosphate. ATP + 3-Phospho-D-glycerate <=> ADP + 3-Phospho-D-glyceroyl phosphate (R01512, EC 2.7.2.3). Catalysed by phosphoglycerate kinase: BJAB0715_01774.
* 3-Phospho-D-glycerate <=> 3-Phosphonooxypyruvate. 3-Phospho-D-glycerate + NAD+ <=> 3-Phosphonooxypyruvate + NADH + H+ (R01513, EC 1.1.1.95). Catalysed by D-3-phosphoglycerate dehydrogenase / 2-oxoglutarate reductase: BJAB0715_03509.
* L-Serine <=> Pyruvate. L-Serine <=> Pyruvate + Ammonia (R00220, EC 4.3.1.17, 4.3.1.19). Catalysed by L-serine dehydratase: BJAB0715_01517; threonine dehydratase: BJAB0715_02176, BJAB0715_03193.
* L-Serine <=> O-Phospho-L-serine. O-Phospho-L-serine + H2O <=> L-Serine + Orthophosphate (R00582, EC 3.1.3.3). Catalysed by phosphoserine phosphatase: BJAB0715_03774; phosphoserine / homoserine phosphotransferase: BJAB0715_03175.
* O-Phospho-L-serine <=> 3-Phosphonooxypyruvate. O-Phospho-L-serine + 2-Oxoglutarate <=> 3-Phosphonooxypyruvate + L-Glutamate (R04173, EC 2.6.1.52). Catalysed by phosphoserine aminotransferase: BJAB0715_02989.
* L-Cystathionine <=> L-Homocysteine. L-Cystathionine + H2O <=> L-Homocysteine + Ammonia + Pyruvate (R01286, EC 4.4.1.13). Catalysed by cysteine-S-conjugate beta-lyase: BJAB0715_03435.
* L-Homocysteine <=> L-Methionine. 5-Methyltetrahydrofolate + L-Homocysteine <=> Tetrahydrofolate + L-Methionine (R00946, EC 2.1.1.13). Catalysed by 5-methyltetrahydrofolate--homocysteine methyltransferase: BJAB0715_01082.
* 2-(2'-Methylthio)ethylmalic acid <=> 3-(2'-Methylthio)ethylmalic acid (R08620, EC 4.2.1.170). Catalysed by 3-isopropylmalate/(R)-2-methylmalate dehydratase large subunit: BJAB0715_00454.
* 2-Oxo-5-methylthiopentanoic acid <=> Homomethionine. 2-Oxo-5-methylthiopentanoic acid + L-Amino acid <=> Homomethionine + 2-Oxo acid (R08622, EC 2.6.1.-). Catalysed by branched-chain amino acid aminotransferase: BJAB0715_03307.
* L-Homocysteine <=> L-Methionine. 5-Methyltetrahydropteroyltri-L-glutamate + L-Homocysteine <=> Tetrahydropteroyltri-L-glutamate + L-Methionine (R04405, EC 2.1.1.14). Catalysed by 5-methyltetrahydropteroyltriglutamate--homocysteine methyltransferase: BJAB0715_00723.
* D-Glycerate <=> 2-Phospho-D-glycerate. D-Glycerate + ATP <=> 2-Phospho-D-glycerate + ADP (R08572, EC 2.7.1.165). Catalysed by glycerate 2-kinase: BJAB0715_03018.
* 2-Phospho-D-glycerate <=> Phosphoenolpyruvate. 2-Phospho-D-glycerate <=> Phosphoenolpyruvate + H2O (R00658, EC 4.2.1.11). Catalysed by enolase 1/2/3: BJAB0715_02153.
* 2-Phospho-D-glycerate <=> 3-Phospho-D-glycerate (R01518, EC 5.4.2.12). Catalysed by 2,3-bisphosphoglycerate-independent phosphoglycerate mutase: BJAB0715_00280.
* Ammonia <=> L-Glutamine. L-Glutamine + H2O <=> L-Glutamate + Ammonia (R00256, EC 3.5.1.2, 3.5.1.38, 6.3.5.5). Catalysed by glutaminase: BJAB0715_01076; carbamoyl-phosphate synthase large subunit: BJAB0715_03063; carbamoyl-phosphate synthase small subunit: BJAB0715_03062; glutamin-(asparagin-)ase: BJAB0715_01686.
* L-Proline <=> (S)-1-Pyrroline-5-carboxylate. L-Proline + NAD+ <=> (S)-1-Pyrroline-5-carboxylate + NADH + H+ (R01248, EC 1.5.1.2). Catalysed by pyrroline-5-carboxylate reductase: BJAB0715_00654, BJAB0715_01393.
* L-Proline <=> (S)-1-Pyrroline-5-carboxylate. L-Proline + NADP+ <=> (S)-1-Pyrroline-5-carboxylate + NADPH + H+ (R01251, EC 1.5.1.2). Catalysed by pyrroline-5-carboxylate reductase: BJAB0715_00654, BJAB0715_01393.
* L-Proline <=> (S)-1-Pyrroline-5-carboxylate. L-Proline + Quinone <=> (S)-1-Pyrroline-5-carboxylate + Hydroquinone (R01253, EC 1.5.5.2). Catalysed by RHH-type transcriptional regulator, proline utilization regulon repressor / proline dehydrogenase / delta 1-pyrroline-5-carboxylate dehydrogenase: BJAB0715_01758.
* ATP + Glycerol <=> ADP + sn-Glycerol 3-phosphate (R00847, EC 2.7.1.30). Catalysed by glycerol kinase: BJAB0715_03047.
* Links Triacylglycerol and 1,2-Diacyl-sn-glycerol. Triacylglycerol + H2O <=> 1,2-Diacyl-sn-glycerol + Fatty acid (R02250, EC 3.1.1.3). Catalysed by triacylglycerol lipase: BJAB0715_03516.
* CDP-diacylglycerol <=> Phosphatidylserine. CDP-diacylglycerol + L-Serine <=> CMP + Phosphatidylserine (R01800, EC 2.7.8.8). Catalysed by CDP-diacylglycerol---serine O-phosphatidyltransferase: BJAB0715_03370.
* Phosphatidylserine <=> Phosphatidylethanolamine. Phosphatidylserine <=> Phosphatidylethanolamine + CO2 (R02055, EC 4.1.1.65). Catalysed by phosphatidylserine decarboxylase: BJAB0715_03768.
* Phosphatidate <=> CDP-diacylglycerol. CTP + Phosphatidate <=> Diphosphate + CDP-diacylglycerol (R01799, EC 2.7.7.41). Catalysed by phosphatidate cytidylyltransferase: BJAB0715_02242.
* Phosphatidylcholine <=> 1,2-Diacyl-sn-glycerol. Phosphatidylcholine + H2O <=> 1,2-Diacyl-sn-glycerol + Choline phosphate (R01312, EC 3.1.4.3). Catalysed by phospholipase C: BJAB0715_00082, BJAB0715_02304.
* 1,2-Diacyl-sn-glycerol <=> Phosphatidate. ATP + 1,2-Diacyl-sn-glycerol <=> ADP + Phosphatidate (R02240, EC 2.7.1.107). Catalysed by diacylglycerol kinase (ATP): BJAB0715_03038.
* Links Triacylglycerol and 1,2-Diacyl-sn-glycerol. Triacylglycerol + CoA <=> 1,2-Diacyl-sn-glycerol + Acyl-CoA (R02251, EC 2.3.1.20). Catalysed by wax synthase / diacylglycerol O-acyltransferase: BJAB0715_03177.
* Phosphatidylcholine <=> (9Z,12Z,15Z)-Octadecatrienoic acid. Phosphatidylcholine + H2O <=> 1-Acyl-sn-glycero-3-phosphocholine + (9Z,12Z,15Z)-Octadecatrienoic acid (R07859, EC 3.1.1.4). Catalysed by phospholipase A1/A2: BJAB0715_02179.
* Phosphatidylcholine <=> (9Z,12Z,15Z)-Octadecatrienoic acid. Phosphatidylcholine + H2O <=> 2-Acyl-sn-glycero-3-phosphocholine + (9Z,12Z,15Z)-Octadecatrienoic acid (R07860, EC 3.1.1.32). Catalysed by phospholipase A1/A2: BJAB0715_02179.
* Phosphatidylethanolamine <=> 1,2-Diacyl-sn-glycerol. Phosphatidylethanolamine + H2O <=> 1,2-Diacyl-sn-glycerol + Ethanolamine phosphate (R02052, EC 3.1.4.3). Catalysed by phospholipase C: BJAB0715_00082, BJAB0715_02304.
* ADP <=> ATP. ATP + NDP <=> ADP + Nucleoside triphosphate (R00331, EC 2.7.4.6). Catalysed by nucleoside-diphosphate kinase: BJAB0715_00538.
